AGORA2 Erysipelotrichaceae nov ERR2221179: Glycerophospholipid metabolism (part 2 of 2)
Organism: Erysipelotrichaceae nov ERR2221179
165 reactions and 21 genes.

- fa12coa,Anteiso-C17:0 CoA Anteisoheptadecanoyl-CoA + Glycerol 3-phosphate -> 1-anteisoheptadecanoyl-sn-glycerol 3-phosphate (14-methyl-hexadecanoyl, anteiso-C17) + Coenzyme A in the cytosol. anteisoheptadecanoyl-glycerol-3-phosphate O-acyltransferase (EC 2.3.1.15), encoded by ERR2221179.contigs.RAST.CDS.2590 and ERR2221179.contigs.RAST.CDS.1217. MetaNetX MNXR28663.
- 1-anteisoheptadecanoyl-sn-glycerol 3-phosphate (14-methyl-hexadecanoyl, anteiso-C17) + fa12coa,Anteiso-C17:0 CoA Anteisoheptadecanoyl-CoA -> Coenzyme A + 1,2-dianteisoheptadecanoyl-sn-glycerol 3-phosphate (14-methyl-hexadecanoyl, anteiso-C17) in the cytosol. anteisoheptadecanoyl-1-acylglycerol-3-phosphate O-acyltransferase (EC 2.3.1.51), encoded by ERR2221179.contigs.RAST.CDS.1729. MetaNetX MNXR28671.
- CTP + proton + 1,2-dianteisoheptadecanoyl-sn-glycerol 3-phosphate (14-methyl-hexadecanoyl, anteiso-C17) -> CDP-1,2-dianteisoheptadecanoylglycerol (14-methyl-hexadecanoyl, anteiso-C17) + Diphosphate in the cytosol. anteisoheptadecanoyl-phosphatidate cytidylyltransferase (EC 2.7.7.41), encoded by ERR2221179.contigs.RAST.CDS.2367. MetaNetX MNXR80502.
- CDP-1,2-dianteisoheptadecanoylglycerol (14-methyl-hexadecanoyl, anteiso-C17) + Glycerol 3-phosphate -> CMP + proton + Phosphatidylglycerophosphate (14-methyl-hexadecanoyl, anteiso-C17) in the cytosol. anteisoheptadecanoyl-CDPdiacylglycerolsn-glycerol-3-phosphate 3-phosphatidyltransferase (EC 2.7.8.5), encoded by ERR2221179.contigs.RAST.CDS.1273 or ERR2221179.contigs.RAST.CDS.359 or ERR2221179.contigs.RAST.CDS.2651. MetaNetX MNXR28717.
- Water + Phosphatidylglycerophosphate (14-methyl-hexadecanoyl, anteiso-C17) -> Phosphatidylglycerol (14-methyl-hexadecanoyl, anteiso-C17) + hydrogenphosphate in the cytosol. anteisoheptadecanoyl-Phosphatidylglycerophosphate phosphohydrolase (EC 3.1.3.27), encoded by ERR2221179.contigs.RAST.CDS.1811 or ERR2221179.contigs.RAST.CDS.705. MetaNetX MNXR28723.
- CDP-1,2-dianteisoheptadecanoylglycerol (14-methyl-hexadecanoyl, anteiso-C17) + L-serine -> CMP + proton + Phosphatidylserine (14-methyl-hexadecanoyl, anteiso-C17) in the cytosol. anteisoheptadecanoyl-CDPdiacylglycerol-serine O-phosphatidyltransferase (EC 2.7.8.8), encoded by ERR2221179.contigs.RAST.CDS.1302. MetaNetX MNXR28684.
- proton + Phosphatidylserine (14-methyl-hexadecanoyl, anteiso-C17) -> Carbon dioxide + Phosphatidylethanolamine (14-methyl-hexadecanoyl, anteiso-C17) in the cytosol. anteisoheptadecanoyl-phosphatidylserine decarboxylase (EC 4.1.1.65), encoded by ERR2221179.contigs.RAST.CDS.1301. MetaNetX MNXR28690.
- Glycerol 3-phosphate + proton + fa1coa,Iso-C14:0 CoA Isotetradecanoyl-CoA -> 1-isotetradecanoyl-sn-glycerol 3-phosphate (12-methyl-tridecanoyl, iso-C14) + Coenzyme A in the cytosol. isotetradecanoyl-glycerol-3-phosphate O-acyltransferase (EC 2.3.1.15), encoded by ERR2221179.contigs.RAST.CDS.2590 and ERR2221179.contigs.RAST.CDS.1217. MetaNetX MNXR28664.
- 1-isotetradecanoyl-sn-glycerol 3-phosphate (12-methyl-tridecanoyl, iso-C14) + fa1coa,Iso-C14:0 CoA Isotetradecanoyl-CoA -> Coenzyme A + proton + 1,2-diisotetradecanoyl-sn-glycerol 3-phosphate (12-methyl-tridecanoyl, iso-C14) in the cytosol. isotetradecanoyl-1-acylglycerol-3-phosphate O-acyltransferase (EC 2.3.1.51), encoded by ERR2221179.contigs.RAST.CDS.1729. MetaNetX MNXR28673.
- CTP + proton + 1,2-diisotetradecanoyl-sn-glycerol 3-phosphate (12-methyl-tridecanoyl, iso-C14) -> CDP-1,2-diisotetradecanoylglycerol (12-methyl-tridecanoyl, iso-C14) + Diphosphate in the cytosol. isotetradecanoyl-phosphatidate cytidylyltransferase (EC 2.7.7.41), encoded by ERR2221179.contigs.RAST.CDS.2367. MetaNetX MNXR80503.
- CDP-1,2-diisotetradecanoylglycerol (12-methyl-tridecanoyl, iso-C14) + Glycerol 3-phosphate -> CMP + proton + Phosphatidylglycerophosphate (12-methyltridecanoyl, iso-C14) in the cytosol. isotetradecanoyl-CDPdiacylglycerolsn-glycerol-3-phosphate 3-phosphatidyltransferase (EC 2.7.8.5), encoded by ERR2221179.contigs.RAST.CDS.359 or ERR2221179.contigs.RAST.CDS.1273 or ERR2221179.contigs.RAST.CDS.2651. MetaNetX MNXR28718.
- Water + Phosphatidylglycerophosphate (12-methyltridecanoyl, iso-C14) -> Phosphatidylglycerol (12-methyltridecanoyl, iso-C14) + hydrogenphosphate in the cytosol. isotetradecanoyl-Phosphatidylglycerophosphate phosphohydrolase (EC 3.1.3.27), encoded by ERR2221179.contigs.RAST.CDS.1811 or ERR2221179.contigs.RAST.CDS.705. MetaNetX MNXR28724.
- CDP-1,2-diisotetradecanoylglycerol (12-methyl-tridecanoyl, iso-C14) + L-serine -> CMP + proton + Phosphatidylserine (12-methyl-tridecanoyl, iso-C14) in the cytosol. isotetradecanoyl-CDPdiacylglycerol-serine O-phosphatidyltransferase (EC 2.7.8.8), encoded by ERR2221179.contigs.RAST.CDS.1302. MetaNetX MNXR28685.
- proton + Phosphatidylserine (12-methyl-tridecanoyl, iso-C14) -> Carbon dioxide + Phosphatidylethanolamine (12-methyl-tridecanoyl, iso-C14) in the cytosol. isotetradecanoyl-phosphatidylserine decarboxylase (EC 4.1.1.65), encoded by ERR2221179.contigs.RAST.CDS.1301. MetaNetX MNXR28691.
- Glycerol 3-phosphate + proton + fa3coa,Iso-C15:0 CoA Isopentadecanoyl-CoA -> 1-isopentadecanoyl-sn-glycerol 3-phosphate (13-methyl-tetradecanoyl, iso-C15) + Coenzyme A in the cytosol. isopentadecanoyl-glycerol-3-phosphate O-acyltransferase (EC 2.3.1.15), encoded by ERR2221179.contigs.RAST.CDS.2590 and ERR2221179.contigs.RAST.CDS.1217. MetaNetX MNXR28665.
- 1-isopentadecanoyl-sn-glycerol 3-phosphate (13-methyl-tetradecanoyl, iso-C15) + fa3coa,Iso-C15:0 CoA Isopentadecanoyl-CoA -> Coenzyme A + proton + 1,2-diisopentadecanoyl-sn-glycerol 3-phosphate (13-methyl-tetradecanoyl, iso-C15) in the cytosol. isopentadecanoyl-1-acylglycerol-3-phosphate O-acyltransferase (EC 2.3.1.51), encoded by ERR2221179.contigs.RAST.CDS.1729. MetaNetX MNXR28674.
- CTP + proton + 1,2-diisopentadecanoyl-sn-glycerol 3-phosphate (13-methyl-tetradecanoyl, iso-C15) -> CDP-1,2-diisopentadecanoylglycerol (13-methyl-tetradecanoyl, iso-C15) + Diphosphate in the cytosol. isopentadecanoyl-phosphatidate cytidylyltransferase (EC 2.7.7.41), encoded by ERR2221179.contigs.RAST.CDS.2367. MetaNetX MNXR80504.
- CDP-1,2-diisopentadecanoylglycerol (13-methyl-tetradecanoyl, iso-C15) + Glycerol 3-phosphate -> CMP + proton + Phosphatidylglycerophosphate (13-methyltetradecanoyl, iso-C15) in the cytosol. isopentadecanoyl-CDPdiacylglycerolsn-glycerol-3-phosphate 3-phosphatidyltransferase (EC 2.7.8.5), encoded by ERR2221179.contigs.RAST.CDS.2651 or ERR2221179.contigs.RAST.CDS.359 or ERR2221179.contigs.RAST.CDS.1273. MetaNetX MNXR28719.
- Water + Phosphatidylglycerophosphate (13-methyltetradecanoyl, iso-C15) -> Phosphatidylglycerol (13-methyltetradecanoyl, iso-C15) + hydrogenphosphate in the cytosol. isopentadecanoyl-Phosphatidylglycerophosphate phosphohydrolase (EC 3.1.3.27), encoded by ERR2221179.contigs.RAST.CDS.1811 or ERR2221179.contigs.RAST.CDS.705. MetaNetX MNXR28725.
- CDP-1,2-diisopentadecanoylglycerol (13-methyl-tetradecanoyl, iso-C15) + L-serine -> CMP + proton + Phosphatidylserine (13-methyl-tetradecanoyl, iso-C15) in the cytosol. isopentadecanoyl-CDPdiacylglycerol-serine O-phosphatidyltransferase (EC 2.7.8.8), encoded by ERR2221179.contigs.RAST.CDS.1302. MetaNetX MNXR28686.
- proton + Phosphatidylserine (13-methyl-tetradecanoyl, iso-C15) -> Carbon dioxide + Phosphatidylethanolamine (13-methyl-tetradecanoyl, iso-C15) in the cytosol. isopentadecanoyl-phosphatidylserine decarboxylase (EC 4.1.1.65), encoded by ERR2221179.contigs.RAST.CDS.1301. MetaNetX MNXR28692.
- Glycerol 3-phosphate + proton + fa6coa,Iso-C16:0 CoA Isohexadecanoyl-CoA -> 1-isohexadecanoyl-sn-glycerol 3-phosphate (14-methyl-pentadecanoyl, iso-C16) + Coenzyme A in the cytosol. isohexadecanoyl-glycerol-3-phosphate O-acyltransferase (EC 2.3.1.15), encoded by ERR2221179.contigs.RAST.CDS.1217 and ERR2221179.contigs.RAST.CDS.2590. MetaNetX MNXR28667.
- 1-isohexadecanoyl-sn-glycerol 3-phosphate (14-methyl-pentadecanoyl, iso-C16) + fa6coa,Iso-C16:0 CoA Isohexadecanoyl-CoA -> Coenzyme A + proton + 1,2-diisohexadecanoyl-sn-glycerol 3-phosphate (14-methyl-pentadecanoyl, iso-C16) in the cytosol. isohexadecanoyl-1-acylglycerol-3-phosphate O-acyltransferase (EC 2.3.1.51), encoded by ERR2221179.contigs.RAST.CDS.1729. MetaNetX MNXR28676.
- CTP + proton + 1,2-diisohexadecanoyl-sn-glycerol 3-phosphate (14-methyl-pentadecanoyl, iso-C16) -> CDP-1,2-diisohexadecanoylglycerol (14-methyl-pentadecanoyl, iso-C16) + Diphosphate in the cytosol. isohexadecanoyl-phosphatidate cytidylyltransferase (EC 2.7.7.41), encoded by ERR2221179.contigs.RAST.CDS.2367. MetaNetX MNXR80506.
- CDP-1,2-diisohexadecanoylglycerol (14-methyl-pentadecanoyl, iso-C16) + Glycerol 3-phosphate -> CMP + proton + Phosphatidylglycerophosphate (14-methylpentadecanoyl, iso-C16) in the cytosol. isohexadecanoyl-CDPdiacylglycerolsn-glycerol-3-phosphate 3-phosphatidyltransferase (EC 2.7.8.5), encoded by ERR2221179.contigs.RAST.CDS.2651 or ERR2221179.contigs.RAST.CDS.359 or ERR2221179.contigs.RAST.CDS.1273. MetaNetX MNXR28721.
- Water + Phosphatidylglycerophosphate (14-methylpentadecanoyl, iso-C16) -> Phosphatidylglycerol (14-methylpentadecanoyl, iso-C16) + hydrogenphosphate in the cytosol. isohexadecanoyl-Phosphatidylglycerophosphate phosphohydrolase (EC 3.1.3.27), encoded by ERR2221179.contigs.RAST.CDS.1811 or ERR2221179.contigs.RAST.CDS.705. MetaNetX MNXR28727.
- CDP-1,2-diisohexadecanoylglycerol (14-methyl-pentadecanoyl, iso-C16) + L-serine -> CMP + proton + Phosphatidylserine (14-methyl-pentadecanoyl, iso-C16) in the cytosol. isohexadecanoyl-CDPdiacylglycerol-serine O-phosphatidyltransferase (EC 2.7.8.8), encoded by ERR2221179.contigs.RAST.CDS.1302. MetaNetX MNXR28688.
- proton + Phosphatidylserine (14-methyl-pentadecanoyl, iso-C16) -> Carbon dioxide + Phosphatidylethanolamine (14-methyl-pentadecanoyl, iso-C16) in the cytosol. isohexadecanoyl-phosphatidylserine decarboxylase (EC 4.1.1.65), encoded by ERR2221179.contigs.RAST.CDS.1301. MetaNetX MNXR28694.
- Glycerol 3-phosphate + fa11coa, Iso-C17:0 CoA Isoheptadecanoyl-CoA -> 1-isoheptadecanoyl-sn-glycerol 3-phosphate (15-methyl-hexadecanoyl, iso-C17) + Coenzyme A in the cytosol. isoheptadecanoyl-glycerol-3-phosphate O-acyltransferase (EC 2.3.1.15), encoded by ERR2221179.contigs.RAST.CDS.2590 and ERR2221179.contigs.RAST.CDS.1217. MetaNetX MNXR28662.
- 1-isoheptadecanoyl-sn-glycerol 3-phosphate (15-methyl-hexadecanoyl, iso-C17) + fa11coa, Iso-C17:0 CoA Isoheptadecanoyl-CoA -> Coenzyme A + 1,2-diisoheptadecanoyl-sn-glycerol 3-phosphate (15-methyl-hexadecanoyl, iso-C17) in the cytosol. isoheptadecanoyl-1-acylglycerol-3-phosphate O-acyltransferase (EC 2.3.1.51), encoded by ERR2221179.contigs.RAST.CDS.1729. MetaNetX MNXR28672.
- CTP + proton + 1,2-diisoheptadecanoyl-sn-glycerol 3-phosphate (15-methyl-hexadecanoyl, iso-C17) -> CDP-1,2-diisoheptadecanoylglycerol (15-methyl-hexadecanoyl, iso-C17) + Diphosphate in the cytosol. isoheptadecanoyl-phosphatidate cytidylyltransferase (EC 2.7.7.41), encoded by ERR2221179.contigs.RAST.CDS.2367. MetaNetX MNXR80501.
- CDP-1,2-diisoheptadecanoylglycerol (15-methyl-hexadecanoyl, iso-C17) + Glycerol 3-phosphate -> CMP + proton + Phosphatidylglycerophosphate (15-methyl-hexadecanoyl, iso-C17) in the cytosol. isoheptadecanoyl-CDPdiacylglycerolsn-glycerol-3-phosphate 3-phosphatidyltransferase (EC 2.7.8.5), encoded by ERR2221179.contigs.RAST.CDS.359 or ERR2221179.contigs.RAST.CDS.1273 or ERR2221179.contigs.RAST.CDS.2651. MetaNetX MNXR28716.
- Water + Phosphatidylglycerophosphate (15-methyl-hexadecanoyl, iso-C17) -> Phosphatidylglycerol (15-methyl-hexadecanoyl, iso-C17) + hydrogenphosphate in the cytosol. isoheptadecanoyl-Phosphatidylglycerophosphate phosphohydrolase (EC 3.1.3.27), encoded by ERR2221179.contigs.RAST.CDS.705 or ERR2221179.contigs.RAST.CDS.1811. MetaNetX MNXR28722.
- CDP-1,2-diisoheptadecanoylglycerol (15-methyl-hexadecanoyl, iso-C17) + L-serine -> CMP + proton + Phosphatidylserine (15-methyl-hexadecanoyl, iso-C17) in the cytosol. isoheptadecanoyl-CDPdiacylglycerol-serine O-phosphatidyltransferase (EC 2.7.8.8), encoded by ERR2221179.contigs.RAST.CDS.1302. MetaNetX MNXR28683.
- proton + Phosphatidylserine (15-methyl-hexadecanoyl, iso-C17) -> Carbon dioxide + Phosphatidylethanolamine (15-methyl-hexadecanoyl, iso-C17) in the cytosol. isoheptadecanoyl-phosphatidylserine decarboxylase (EC 4.1.1.65), encoded by ERR2221179.contigs.RAST.CDS.1301. MetaNetX MNXR28689.
- CTP + Glycerol 3-phosphate + proton -> CDPglycerol + Diphosphate in the cytosol. glycerol-3-phosphate cytidylyltransferase (EC 2.7.7.39), no gene assigned. MetaNetX MNXR99874.
- Glycerol 3-phosphate + Nicotinamide adenine dinucleotide <-> Dihydroxyacetone phosphate + proton + Nicotinamide adenine dinucleotide - reduced in the cytosol. Glycerol-3-Phosphate Dehydrogenase (NAD) (EC 1.1.1.94), encoded by ERR2221179.contigs.RAST.CDS.1261. MetaNetX MNXR2438.
- Glycerol 3-phosphate + Nicotinamide adenine dinucleotide phosphate -> Dihydroxyacetone phosphate + proton + Nicotinamide adenine dinucleotide phosphate - reduced in the cytosol. glycerol-3-phosphate dehydrogenase (NADP) (EC 1.1.1.94), encoded by ERR2221179.contigs.RAST.CDS.1261. Rhea 11099; KEGG R00844; MetaNetX MNXR99877.
- CDP-1,2-ditetradecanoylglycerol + L-serine -> CMP + proton + phosphatidylserine (ditetradecanoyl, n-C14:0) in the cytosol. Phosphatidylserine syntase (n-C14:0) (EC 2.7.8.8), encoded by ERR2221179.contigs.RAST.CDS.1302. MetaNetX MNXR69813.
- proton + phosphatidylserine (ditetradecanoyl, n-C14:0) -> Carbon dioxide + phosphatidylethanolamine (ditetradecanoyl, n-C14:0) in the cytosol. Phosphatidylserine decarboxylase (n-C14:0) (EC 4.1.1.65), encoded by ERR2221179.contigs.RAST.CDS.1301. MetaNetX MNXR69802.
- Acetyl-CoA + Water + 2,3,4,5-Tetrahydrodipicolinate <-> N Acetyl L 2 amino 6 oxopimelate + Coenzyme A in the cytosol. apolipoprotein N acyl transferase (EC 2.3.1.-), encoded by ERR2221179.contigs.RAST.CDS.879 or ERR2221179.contigs.RAST.CDS.956. MetaNetX MNXR7835.
- sn-Glycero-3-phosphocholine + Water -> Choline + Glycerol 3-phosphate + proton in the cytosol. Glycerophosphodiester Phosphodiesterase (Glycerophosphocholine) (EC 3.1.4.2, 3.1.4.46), encoded by ERR2221179.contigs.RAST.CDS.83 or ERR2221179.contigs.RAST.CDS.2811 or ERR2221179.contigs.RAST.CDS.246. Rhea 16064; KEGG R01030; MetaNetX MNXR100410.
- 1-Acyl-sn-glycero-3-phosphoethanolamine (n-C12:0) + Water -> laurate + sn-Glycero-3-phosphoethanolamine + proton in the cytosol. Lysophospholipase L1 (2-acylglycerophosphoethanolamine, n-C12:0) (EC 3.1.1.5), encoded by ERR2221179.contigs.RAST.CDS.696. MetaNetX MNXR94194.
- sn-Glycero-3-phosphoethanolamine + Water -> Ethanolamine + Glycerol 3-phosphate + proton in the cytosol. Glycerophosphodiester phosphodiesterase (Glycerophosphoethanolamine) (EC 3.1.4.46), encoded by ERR2221179.contigs.RAST.CDS.83 or ERR2221179.contigs.RAST.CDS.2811 or ERR2221179.contigs.RAST.CDS.246. MetaNetX MNXR2803.
- 1-Acyl-sn-glycero-3-phosphoethanolamine (n-C14:0) + Water -> sn-Glycero-3-phosphoethanolamine + proton + tetradecanoate (n-C14:0) in the cytosol. Lysophospholipase L1 (2-acylglycerophosphoethanolamine, n-C14:0) (EC 3.1.1.5), encoded by ERR2221179.contigs.RAST.CDS.696. MetaNetX MNXR3277.
- 1-Acyl-sn-glycero-3-phosphoethanolamine (n-C14:1) + Water -> sn-Glycero-3-phosphoethanolamine + proton + tetradecenoate (n-C14:1) in the cytosol. Lysophospholipase L1 (2-acylglycerophosphoethanolamine, n-C14:1) (EC 3.1.1.5), encoded by ERR2221179.contigs.RAST.CDS.696. MetaNetX MNXR94195.
- 1-Acyl-sn-glycero-3-phosphoethanolamine (n-C16:0) + Water -> sn-Glycero-3-phosphoethanolamine + proton + Hexadecanoate (n-C16:0) in the cytosol. Lysophospholipase L1 (2-acylglycerophosphoethanolamine, n-C16:0) (EC 3.1.1.5), encoded by ERR2221179.contigs.RAST.CDS.696. MetaNetX MNXR3279.
- 1-Acyl-sn-glycero-3-phosphoethanolamine (n-C16:1) + Water -> sn-Glycero-3-phosphoethanolamine + proton + Hexadecenoate (n-C16:1) in the cytosol. Lysophospholipase L1 (2-acylglycerophosphoethanolamine, n-C16:1) (EC 3.1.1.5), encoded by ERR2221179.contigs.RAST.CDS.696. MetaNetX MNXR94196.
- 1-Acyl-sn-glycero-3-phosphoethanolamine (n-C18:0) + Water -> sn-Glycero-3-phosphoethanolamine + proton + octadecanoate (n-C18:0) in the cytosol. Lysophospholipase L1 (2-acylglycerophosphoethanolamine, n-C18:0) (EC 3.1.1.5), encoded by ERR2221179.contigs.RAST.CDS.696. MetaNetX MNXR80382.
- 1-Acyl-sn-glycero-3-phosphoethanolamine (n-C18:1) + Water -> sn-Glycero-3-phosphoethanolamine + proton + octadecenoate (n-C18:1) in the cytosol. Lysophospholipase L1 (2-acylglycerophosphoethanolamine, n-C18:1) (EC 3.1.1.5), encoded by ERR2221179.contigs.RAST.CDS.696. MetaNetX MNXR80383.
- 1-Acyl-sn-glycero-3-phosphoglycerol (n-C12:0) + Water -> laurate + Glycerophosphoglycerol + proton in the cytosol. Lysophospholipase L1 (2-acylglycerophosphoglycerol, n-C12:0) (EC 3.1.1.5), encoded by ERR2221179.contigs.RAST.CDS.696. MetaNetX MNXR94197.
- Glycerophosphoglycerol + Water -> Glycerol 3-phosphate + Glycerol + proton in the cytosol. Glycerophosphodiester phosphodiesterase (Glycerophosphoglycerol) (EC 3.1.4.46), encoded by ERR2221179.contigs.RAST.CDS.246 or ERR2221179.contigs.RAST.CDS.83 or ERR2221179.contigs.RAST.CDS.2811. MetaNetX MNXR69183.
- 1-Acyl-sn-glycero-3-phosphoglycerol (n-C14:0) + Water -> Glycerophosphoglycerol + proton + tetradecanoate (n-C14:0) in the cytosol. Lysophospholipase L1 (2-acylglycerophosphoglycerol, n-C14:0) (EC 3.1.1.5), encoded by ERR2221179.contigs.RAST.CDS.696. MetaNetX MNXR94198.
- 1-Acyl-sn-glycero-3-phosphoglycerol (n-C14:1) + Water -> Glycerophosphoglycerol + proton + tetradecenoate (n-C14:1) in the cytosol. Lysophospholipase L1 (2-acylglycerophosphoglycerol, n-C14:1) (EC 3.1.1.5), encoded by ERR2221179.contigs.RAST.CDS.696. MetaNetX MNXR94199.
- 1-Acyl-sn-glycero-3-phosphoglycerol (n-C16:0) + Water -> Glycerophosphoglycerol + proton + Hexadecanoate (n-C16:0) in the cytosol. Lysophospholipase L1 (2-acylglycerophosphoglycerol, n-C16:0) (EC 3.1.1.5), encoded by ERR2221179.contigs.RAST.CDS.696. MetaNetX MNXR94200.
- 1-Acyl-sn-glycero-3-phosphoglycerol (n-C16:1) + Water -> Glycerophosphoglycerol + proton + Hexadecenoate (n-C16:1) in the cytosol. Lysophospholipase L1 (2-acylglycerophosphoglycerol, n-C16:1) (EC 3.1.1.5), encoded by ERR2221179.contigs.RAST.CDS.696. MetaNetX MNXR94201.
- 1-Acyl-sn-glycero-3-phosphoglycerol (n-C18:0) + Water -> Glycerophosphoglycerol + proton + octadecanoate (n-C18:0) in the cytosol. Lysophospholipase L1 (2-acylglycerophosphoglycerol, n-C18:0) (EC 3.1.1.5), encoded by ERR2221179.contigs.RAST.CDS.696. MetaNetX MNXR94202.
- 1-Acyl-sn-glycero-3-phosphoglycerol (n-C18:1) + Water -> Glycerophosphoglycerol + proton + octadecenoate (n-C18:1) in the cytosol. Lysophospholipase L1 (2-acylglycerophosphoglycerol, n-C18:1) (EC 3.1.1.5), encoded by ERR2221179.contigs.RAST.CDS.696. MetaNetX MNXR69346.
- 2-dodecanoyl-sn-glycerol 3-phosphate + Water -> laurate + Glycerol 3-phosphate + 2 proton in the cytosol. Lysophospholipase L2 (2-acylglycerophosphotidate, n-C12:0) (EC 3.1.1.5), encoded by ERR2221179.contigs.RAST.CDS.696. MetaNetX MNXR69347.
- 2-tetradecanoyl-sn-glycerol 3-phosphate + Water -> Glycerol 3-phosphate + 2 proton + tetradecanoate (n-C14:0) in the cytosol. Lysophospholipase L2 (2-acylglycerophosphotidate, n-C14:0) (EC 3.1.1.5), encoded by ERR2221179.contigs.RAST.CDS.696. MetaNetX MNXR69348.
- 2-tetradec-7-enoyl-sn-glycerol 3-phosphate + Water -> Glycerol 3-phosphate + 2 proton + tetradecenoate (n-C14:1) in the cytosol. Lysophospholipase L2 (2-acylglycerophosphotidate, n-C14:1) (EC 3.1.1.5), encoded by ERR2221179.contigs.RAST.CDS.696. MetaNetX MNXR69349.
- 2-hexadecanoyl-sn-glycerol 3-phosphate + Water -> Glycerol 3-phosphate + 2 proton + Hexadecanoate (n-C16:0) in the cytosol. Lysophospholipase L2 (2-acylglycerophosphotidate, n-C16:0) (EC 3.1.1.5), encoded by ERR2221179.contigs.RAST.CDS.696. MetaNetX MNXR83224.
- 2-hexadec-9-enoyl-sn-glycerol 3-phosphate + Water -> Glycerol 3-phosphate + 2 proton + Hexadecenoate (n-C16:1) in the cytosol. Lysophospholipase L2 (2-acylglycerophosphotidate, n-C16:1) (EC 3.1.1.5), encoded by ERR2221179.contigs.RAST.CDS.696. MetaNetX MNXR80385.
- 2-octadecanoyl-sn-glycerol 3-phosphate + Water -> Glycerol 3-phosphate + 2 proton + octadecanoate (n-C18:0) in the cytosol. Lysophospholipase L2 (2-acylglycerophosphotidate, n-C18:0) (EC 3.1.1.5), encoded by ERR2221179.contigs.RAST.CDS.696. MetaNetX MNXR83225.
- 2-octadec-11-enoyl-sn-glycerol 3-phosphate + Water -> Glycerol 3-phosphate + 2 proton + octadecenoate (n-C18:1) in the cytosol. Lysophospholipase L2 (2-acylglycerophosphotidate, n-C18:1) (EC 3.1.1.5), encoded by ERR2221179.contigs.RAST.CDS.696. MetaNetX MNXR69352.
- 2-Acyl-sn-glycero-3-phosphoethanolamine (n-C12:0) + Water -> laurate + sn-Glycero-3-phosphoethanolamine + proton in the cytosol. Lysophospholipase L2 (2-acylglycerophosphoethanolamine, n-C12:0) (EC 3.1.1.5), encoded by ERR2221179.contigs.RAST.CDS.696. MetaNetX MNXR94217.
- 2-Acyl-sn-glycero-3-phosphoethanolamine (n-C14:0) + Water -> sn-Glycero-3-phosphoethanolamine + proton + tetradecanoate (n-C14:0) in the cytosol. Lysophospholipase L2 (2-acylglycerophosphoethanolamine, n-C14:0) (EC 3.1.1.5), encoded by ERR2221179.contigs.RAST.CDS.696. MetaNetX MNXR3312.
- 2-Acyl-sn-glycero-3-phosphoethanolamine (n-C14:1) + Water -> sn-Glycero-3-phosphoethanolamine + proton + tetradecenoate (n-C14:1) in the cytosol. Lysophospholipase L2 (2-acylglycerophosphoethanolamine, n-C14:1) (EC 3.1.1.5), encoded by ERR2221179.contigs.RAST.CDS.696. MetaNetX MNXR94218.
- 2-Acyl-sn-glycero-3-phosphoethanolamine (n-C16:0) + Water -> sn-Glycero-3-phosphoethanolamine + proton + Hexadecanoate (n-C16:0) in the cytosol. Lysophospholipase L2 (2-acylglycerophosphoethanolamine, n-C16:0) (EC 3.1.1.5), encoded by ERR2221179.contigs.RAST.CDS.696. MetaNetX MNXR69370.
- 2-Acyl-sn-glycero-3-phosphoethanolamine (n-C16:1) + Water -> sn-Glycero-3-phosphoethanolamine + proton + Hexadecenoate (n-C16:1) in the cytosol. Lysophospholipase L2 (2-acylglycerophosphoethanolamine, n-C16:1) (EC 3.1.1.5), encoded by ERR2221179.contigs.RAST.CDS.696. MetaNetX MNXR94219.
- 2-Acyl-sn-glycero-3-phosphoethanolamine (n-C18:0) + Water -> sn-Glycero-3-phosphoethanolamine + proton + octadecanoate (n-C18:0) in the cytosol. Lysophospholipase L2 (2-acylglycerophosphoethanolamine, n-C18:0) (EC 3.1.1.5), encoded by ERR2221179.contigs.RAST.CDS.696. MetaNetX MNXR69371.
- 2-Acyl-sn-glycero-3-phosphoethanolamine (n-C18:1) + Water -> sn-Glycero-3-phosphoethanolamine + proton + octadecenoate (n-C18:1) in the cytosol. Lysophospholipase L2 (2-acylglycerophosphoethanolamine, n-C18:1) (EC 3.1.1.5), encoded by ERR2221179.contigs.RAST.CDS.696. MetaNetX MNXR94220.
- 2-Acyl-sn-glycero-3-phosphoglycerol (n-C12:0) + Water -> laurate + Glycerophosphoglycerol + proton in the cytosol. Lysophospholipase L2 (2-acylglycerophosphoglycerol, n-C12:0) (EC 3.1.1.5), encoded by ERR2221179.contigs.RAST.CDS.696. MetaNetX MNXR94221.
- 2-Acyl-sn-glycero-3-phosphoglycerol (n-C14:0) + Water -> Glycerophosphoglycerol + proton + tetradecanoate (n-C14:0) in the cytosol. Lysophospholipase L2 (2-acylglycerophosphoglycerol, n-C14:0) (EC 3.1.1.5), encoded by ERR2221179.contigs.RAST.CDS.696. MetaNetX MNXR94222.
- 2-Acyl-sn-glycero-3-phosphoglycerol (n-C14:1) + Water -> Glycerophosphoglycerol + proton + tetradecenoate (n-C14:1) in the cytosol. Lysophospholipase L2 (2-acylglycerophosphoglycerol, n-C14:1) (EC 3.1.1.5), encoded by ERR2221179.contigs.RAST.CDS.696. MetaNetX MNXR94223.
- 2-Acyl-sn-glycero-3-phosphoglycerol (n-C16:0) + Water -> Glycerophosphoglycerol + proton + Hexadecanoate (n-C16:0) in the cytosol. Lysophospholipase L2 (2-acylglycerophosphoglycerol, n-C16:0) (EC 3.1.1.5), encoded by ERR2221179.contigs.RAST.CDS.696. MetaNetX MNXR94224.
- 2-Acyl-sn-glycero-3-phosphoglycerol (n-C16:1) + Water -> Glycerophosphoglycerol + proton + Hexadecenoate (n-C16:1) in the cytosol. Lysophospholipase L2 (2-acylglycerophosphoglycerol, n-C16:1) (EC 3.1.1.5), encoded by ERR2221179.contigs.RAST.CDS.696. MetaNetX MNXR94225.
- 2-Acyl-sn-glycero-3-phosphoglycerol (n-C18:0) + Water -> Glycerophosphoglycerol + proton + octadecanoate (n-C18:0) in the cytosol. Lysophospholipase L2 (2-acylglycerophosphoglycerol, n-C18:0) (EC 3.1.1.5), encoded by ERR2221179.contigs.RAST.CDS.696. MetaNetX MNXR94226.
- 2-Acyl-sn-glycero-3-phosphoglycerol (n-C18:1) + Water -> Glycerophosphoglycerol + proton + octadecenoate (n-C18:1) in the cytosol. Lysophospholipase L2 (2-acylglycerophosphoglycerol, n-C18:1) (EC 3.1.1.5), encoded by ERR2221179.contigs.RAST.CDS.696. MetaNetX MNXR94227.